Thiamine metabolism in Lactobacillus sp. UMNPBX13
Subsystem of Lactobacillus sp. UMNPBX13 (Tjmoutinho/Lactobacillus), a genome-scale metabolic model of Lactobacillus sp. UMNPBX13. It holds 7 reactions and 7 genes.
The model file names no subsystems; reactions are grouped by the subsystem or pathway that their identifiers have in BiGG, VMH, KEGG or MetaCyc, so a group may be only a fragment of its pathway.

1. ATP:thiamine diphosphotransferase (rxn00440_c), EC 2.7.6.2
   ATP + Thiamin ⇌ AMP + TPP + H+  (cytosol)
   Genes: 2042034_._3_._peg_._2149

2. ATP:thiamin-phosphate phosphotransferase (rxn00438_c), EC 2.7.4.16
   ATP + H+ + Thiamine phosphate ⇌ ADP + TPP  (cytosol)
   Genes: 2042034_._3_._peg_._1355

3. Thiamin hydrolase (rxn01537_c), EC 3.5.99.2
   H2O + Thiamin → H+ + Toxopyrimidine + 4-Methyl-5--2-hydroxyethyl-thiazole  (cytosol)
   Genes: 2042034_._3_._peg_._1867

4. ATP:4-amino-5-hydroxymethyl-2-methylpyrimidine 5-phosphotransferase (rxn02484_c), EC 2.7.1.49
   ATP + Toxopyrimidine ⇌ ADP + H+ + 4-Amino-5-phosphomethyl-2-methylpyrimidine  (cytosol)
   Genes: 2042034_._3_._peg_._1171 or 2042034_._3_._peg_._758

5. ATP:4-amino-2-methyl-5-phosphomethylpyrimidine phosphotransferase (rxn03108_c), EC 2.7.4.7
   ATP + H+ + 4-Amino-5-phosphomethyl-2-methylpyrimidine ⇌ ADP + 4-Amino-2-methyl-5-diphosphomethylpyrimidine  (cytosol)
   Genes: 2042034_._3_._peg_._1171 or 2042034_._3_._peg_._758

6. 2-methyl-4-amino-5-hydroxymethylpyrimidine-diphosphate:4-methyl-5-(2-phosphoethyl)-thiazole 2-methyl-4-aminopyridine-5-methenyltransferase (rxn02305_c), EC 2.5.1.3
   4-Methyl-5--2-phosphoethyl-thiazole + 4-Amino-2-methyl-5-diphosphomethylpyrimidine ⇌ PPi + Thiamine phosphate  (cytosol)
   Genes: 2042034_._3_._peg_._1172

7. 1-Deoxy-D-xylulose-5-phosphate pyruvate-lyase (carboxylating) (rxn03909_c), EC 2.2.1.7
   Pyruvate + H+ + Glyceraldehyde3-phosphate → CO2 + 1-deoxy-D-xylulose5-phosphate  (cytosol)
   Genes: 2042034_._3_._peg_._1523